Cardiolipin Biosynthesis CL(10:0/18:2(9Z,11Z)/a-21:0/22:0) (SMP0178813)

Organism: Homo sapiens
Category: Metabolic

Description:
Cardiolipin (CL) is an important component of the inner mitochondrial membrane where it constitutes about 20% of the total lipid composition. It is essential for the optimal function of numerous enzymes that are involved in mitochondrial energy metabolism (Wikipedia). Cardiolipin biosynthesis occurs mainly in the mitochondria, but there also exists an alternative synthesis route for CDP-diacylglycerol that takes place in the endoplasmic reticulum. This second route may supplement this pathway. All membrane-localized enzymes are coloured dark green in the image. First, dihydroxyacetone phosphate (or glycerone phosphate) from glycolysis is used by the cytosolic enzyme glycerol-3-phosphate dehydrogenase [NAD(+)] to synthesize sn-glycerol 3-phosphate. Second, the mitochondrial outer membrane enzyme glycerol-3-phosphate acyltransferase esterifies an acyl-group to the sn-1 position of sn-glycerol 3-phosphate to form 1-acyl-sn-glycerol 3-phosphate (lysophosphatidic acid or LPA). Third, the enzyme 1-acyl-sn-glycerol-3-phosphate acyltransferase converts LPA into phosphatidic acid (PA or 1,2-diacyl-sn-glycerol 3-phosphate) by esterifying an acyl-group to the sn-2 position of the glycerol backbone. PA is then transferred to the inner mitochondrial membrane to continue cardiolipin synthesis. Fourth, magnesium-dependent phosphatidate cytidylyltransferase catalyzes the conversion of PA into CDP-diacylglycerol. Fifth, CDP-diacylglycerol--glycerol-3-phosphate 3-phosphatidyltransferase synthesizes phosphatidylglycerophosphate (PGP). Sixth, phosphatidylglycerophosphatase and protein-tyrosine phosphatase dephosphorylates PGP to form phosphatidylglycerol (PG). Last, cardiolipin synthase catalyzes the synthesis of cardiolipin by transferring a phosphatidyl group from a second CDP-diacylglycerol to PG. It requires a divalent metal cation cofactor.

Reactions among these elements:
1. Dihydroxyacetone phosphate + NADH => Glycerol 3-phosphate + NAD; enzyme: Glycerol-3-phosphate dehydrogenase [NAD(+)], cytoplasmic (GPD1)
2. Decanoyl-CoA + Glycerol 3-phosphate => Coenzyme A + LysoPA(10:0/0:0); enzyme: Glycerol-3-phosphate acyltransferase (GPAM), glycerol-3-phosphate acyltransferase

Proteins:
Glycerol-3-phosphate dehydrogenase [NAD(+)], cytoplasmic (GPD1, P21695); 1-Acyl-sn-glycerol-3-phosphate acyltransferase epsilon (AGPAT5, Q9NUQ2); Phosphatidate cytidylyltransferase 2 (CDS2, O95674); CDP-diacylglycerol--glycerol-3-phosphate 3-phosphatidyltransferase, mitochondrial (PGS1, Q32NB8); Phosphatidylglycerophosphatase and protein-tyrosine phosphatase 1 (PTPMT1, Q8WUK0); Glycerol-3-phosphate acyltransferase

Genes in the diagram:
GPAM

Metabolites:
(9Z,11Z)-Octadecadienoyl-CoA; Coenzyme A; Cytidine monophosphate; Cytidine triphosphate; Decanoyl-CoA; Dihydroxyacetone phosphate; Glycerol 3-phosphate; Hydrogen Ion; LysoPA(10:0/0:0); NAD; NADH; PG(16:0/16:0); Phosphate; Pyrophosphate; Water

References:
PMID 16678169, PMID 21173190, PMID 22409430, PMID 18238778, PMID 16460752, PMID 24549054, PMID 7772607, PMID 14702039, PMID 17974005